A KEGG organism pathway
Organism: Brucella suis bv. 1 (Prokaryotes > Bacteria > Alphaproteobacteria > Brucella)
Projected from a reference pathway through KEGG orthologs, so not all of it need apply to this organism.

## Interactions and regulation (reference wiring, genes placed by orthology)
* ptsH activates BSS2_I2028 [manXa] by phosphorylation.
* BSS2_I2028 [manXa] is linked to D-Mannose 6-phosphate (relation type not given).
* D-Mannose is linked to BSS2_I2028 [manXa] (relation type not given).
* Nitrogen is linked to ptsN (relation type not given).

## Genes
* ptsH (BSS2_I2029): ptsH [K02784]
* BSS2_I2028: PTS system, IIA component [K02793; EC 2.7.1.191]
* ptsP (BSS2_I1809): ptsP [K08484; EC 2.7.3.9]
* ptsN (BSS2_I0158): ptsN [K02806; EC 2.7.1.-]

This pathway is Phosphotransferase system (PTS) - Brucella suis bv. 1.
KEGG pathway bsf02060
Class: Environmental Information Processing > Membrane transport
